Nitrogen metabolism in an organism or community that the file does not name
Subsystem of E. coli iJR904 (bioasp/meneco-pp), a genome-scale metabolic model of an organism or community that the file does not name. It holds 14 reactions.
The model file names no subsystems; reactions are grouped by the subsystem or pathway that their identifiers have in BiGG, VMH, KEGG or MetaCyc, so a group may be only a fragment of its pathway.

1. 4-(2-Aminoethyl)-1,2-benzenediol:oxygen oxidoreductase(deaminating)(flavin-containing), EC 1.4.3.21, 1.4.3.4, 1.4.9.2
   Dopamine + H2O + O2 => Hydrogen peroxide + 3,4-Dihydroxyphenylacetaldehyde + Ammonium  (periplasm)

2. Carbamate kinase, EC 2.7.2.2
   ATP C10H12N5O13P3 + CO2 + Ammonium <=> ADP C10H12N5O10P2 + 2 H+ + Carbamoyl phosphate  (cytosol)

3. Cyanate aminohydrolase, EC 4.2.1.104
   Cyanate + 3 H+ + Bicarbonate => 2 CO2 + Ammonium  (cytosol)

4. NADH:flavorubredoxin oxidoreductase, EC 1.7.1.14
   H+ + Nicotinamide adenine dinucleotide - reduced + 2 Nitric oxide => H2O + Nicotinamide adenine dinucleotide + Nitrous oxide  (cytosol)

5. Nitrate reductase (Ubiquinol-8)
   Ubiquinol-8 [cytosol] + Nitrate [periplasm] => Nitrite [periplasm] + H2O [periplasm] + Ubiquinone-8 [cytosol]

6. Nitrite Reductase (Ubiquinole-8, periplasm)
   3 Ubiquinol-8 [cytosol] + 2 H+ [periplasm] + Nitrite [periplasm] => Ammonium [periplasm] + 2 H2O [periplasm] + 3 Ubiquinone-8 [cytosol]

7. Nitrite Reductase (Menaquinole-8, periplasm)
   3 Menaquinol 8 [cytosol] + 2 H+ [periplasm] + Nitrite [periplasm] => 3 Menaquinone 8 [cytosol] + Ammonium [periplasm] + 2 H2O [periplasm]

8. Nitrate reductase (Menaquinol-8) (periplasm), EC 1.7.99.4
   Menaquinol 8 [cytosol] + Nitrate [periplasm] => Menaquinone 8 [cytosol] + Nitrite [periplasm] + H2O [periplasm]

9. Nitric oxide dioxygenase, EC 1.14.12.17
   Nicotinamide adenine dinucleotide - reduced + 2 Nitric oxide + 2 O2 => H+ + 2 Nitrate + Nicotinamide adenine dinucleotide  (cytosol)

10. Nitric oxide dioxygenase, EC 1.14.12.17
   Nicotinamide adenine dinucleotide phosphate - reduced + 2 Nitric oxide + 2 O2 => Nicotinamide adenine dinucleotide phosphate + H+ + 2 Nitrate  (cytosol)

11. Oxamate transcarbamoylase, EC 2.1.3.5
   Oxalureate + Phosphate => Carbamoyl phosphate + Oxamate  (cytosol)

12. Phenethylamine oxidase, EC 1.4.3.21, 1.4.3.22, 1.4.3.4
   H2O + O2 + Phenethylamine => Phenylacetaldehyde + Hydrogen peroxide + Ammonium  (periplasm)

13. Tyramine:oxygen oxidoreductase(deaminating)(flavin-containing) (periplasm), EC 1.4.3.21, 1.4.3.22, 1.4.3.4
   H2O + O2 + Tyramine => 4-Hydroxyphenylacetaldehyde + Hydrogen peroxide + Ammonium  (periplasm)

14. Ureidoglycolate hydrolase, EC 3.5.1.116, 3.5.3.19
   2 H+ + H2O + (-)-Ureidoglycolate => CO2 + 2 Ammonium + Glyoxylate  (cytosol)